Cardiolipin Biosynthesis CL(i-14:0/i-15:0/a-13:0/a-13:0) (SMP0062639, PW063594)

Organism: Homo sapiens
Category: Metabolite Pathway / Disease

Reactions and transport
1. NADH + Dihydroxyacetone phosphate + Hydrogen Ion => NAD + Glycerol 3-phosphate; catalyst: Glycerol-3-phosphate dehydrogenase [NAD(+)], cytoplasmic (GPD1)
2. Isotetradecanoyl-CoA + Glycerol 3-phosphate => Coenzyme A + LPA(i-14:0/0:0); catalyst: Glycerol-3-phosphate acyltransferase 1, mitochondrial (GPAM)
3. LPA(i-14:0/0:0) + Isopentadecanoyl-CoA => Coenzyme A + PA(i-14:0/i-15:0); catalyst: 1-acyl-sn-glycerol-3-phosphate acyltransferase epsilon (AGPAT5)
4. Cytidine triphosphate + PA(i-14:0/i-15:0) => CDP-DG(i-14:0/i-15:0) + Pyrophosphate; catalyst: Phosphatidate cytidylyltransferase 2 (CDS2); EC 2.7.7.41
5. CDP-DG(i-14:0/i-15:0) + Glycerol 3-phosphate => PGP(i-14:0/i-15:0) + Cytidine monophosphate; catalyst: CDP-diacylglycerol--glycerol-3-phosphate 3-phosphatidyltransferase, mitochondrial (PGS1); EC 2.7.8.5
6. PGP(i-14:0/i-15:0) + Water => PG(i-14:0/i-15:0) + Phosphate; catalyst: Phosphatidylglycerophosphatase and protein-tyrosine phosphatase 1 (PTPMT1)
7. PG(i-14:0/i-15:0) + CDP-DG(a-13:0/a-13:0) => Cytidine monophosphate + CL(i-14:0/i-15:0/a-13:0/a-13:0); catalyst: Cardiolipin synthase (CRLS1)

Linked pathways
Glycolysis via Dihydroxyacetone phosphate

Proteins
Phosphatidate cytidylyltransferase 2 (CDS2, O95674); Cardiolipin synthase (CRLS1, Q9UJA2); CDP-diacylglycerol--glycerol-3-phosphate 3-phosphatidyltransferase, mitochondrial (PGS1, Q32NB8); Glycerol-3-phosphate acyltransferase 1, mitochondrial (GPAM, Q9HCL2); Glycerol-3-phosphate dehydrogenase [NAD(+)], cytoplasmic (GPD1, P21695); Phosphatidylglycerophosphatase and protein-tyrosine phosphatase 1 (PTPMT1, Q8WUK0); 1-acyl-sn-glycerol-3-phosphate acyltransferase epsilon (AGPAT5, Q9NUQ2)

Metabolites
CDP-DG(a-13:0/a-13:0); CDP-DG(i-14:0/i-15:0); CL(i-14:0/i-15:0/a-13:0/a-13:0); Coenzyme A; Cytidine monophosphate; Cytidine triphosphate; Dihydroxyacetone phosphate; Glycerol 3-phosphate; Hydrogen Ion; Isopentadecanoyl-CoA; Isotetradecanoyl-CoA; LPA(i-14:0/0:0); NAD; NADH; PA(i-14:0/i-15:0); PG(i-14:0/i-15:0); PGP(i-14:0/i-15:0); Phosphate; Pyrophosphate; Water

Description
Cardiolipin (CL) is an important component of the inner mitochondrial membrane where it constitutes about 20% of the total lipid composition. It is essential for the optimal function of numerous enzymes that are involved in mitochondrial energy metabolism. (Wikipedia) Cardiolipin biosynthesis occurs mainly in the mitochondria, but there also exists an alternative synthesis route for CDP-diacylglycerol that takes place in the endoplasmic reticulum. This second route may supplement this pathway. All membrane-localized enzymes are coloured dark green in the image. First, dihydroxyacetone phosphate (or glycerone phosphate) from glycolysis is used by the cytosolic enzyme glycerol-3-phosphate dehydrogenase [NAD(+)] to synthesize sn-glycerol 3-phosphate. Second, the mitochondrial outer membrane enzyme glycerol-3-phosphate acyltransferase esterifies an acyl-group to the sn-1 position of sn-glycerol 3-phosphate to form 1-acyl-sn-glycerol 3-phosphate (lysophosphatidic acid or LPA). Third, the enzyme 1-acyl-sn-glycerol-3-phosphate acyltransferase converts LPA into phosphatidic acid (PA or 1,2-diacyl-sn-glycerol 3-phosphate) by esterifying an acyl-group to the sn-2 position of the glycerol backbone. PA is then transferred to the inner mitochondrial membrane to continue cardiolipin synthesis. Fourth, magnesium-dependent phosphatidate cytidylyltransferase catalyzes the conversion of PA into CDP-diacylglycerol. Fifth, CDP-diacylglycerol--glycerol-3-phosphate 3-phosphatidyltransferase synthesizes phosphatidylglycerophosphate (PGP). Sixth, phosphatidylglycerophosphatase and protein-tyrosine phosphatase dephosphorylates PGP to form phosphatidylglycerol (PG). Last, cardiolipin synthase catalyzes the synthesis of cardiolipin by transferring a phosphatidyl group from a second CDP-diacylglycerol to PG. It requires a divalent metal cation cofactor. Newly synthesized cardiolipins undergo remodeling, a process carried out by the enzyme tafazzin. A mutated tafazzin gene disrupts this post-synthetic remodeling and causes Barth syndrome (BTHS), an X-linked human disease (PMID: 16973164). BTHS patients seem to lack acyl specificity and consequently, many potential cardiolipin species can exist (PMID: 16226238).

References
PMID 16678169, PMID 21173190, PMID 22409430, PMID 18238778, PMID 16460752, PMID 24549054, PMID 7772607, PMID 14702039, PMID 17974005